One subsystem of iXL608_Methylocystis bryophila (xinlia/GEM_iXL608), a genome-scale metabolic model of Methylocystis bryophila: 5 reactions and 8 genes.
The model file names no subsystems; reactions are grouped by the subsystem or pathway that their identifiers have in BiGG, VMH, KEGG or MetaCyc, so a group may be only a fragment of its pathway.

1. Aspartate transaminase
   3-Sulfino-L-alanine + 2-Oxoglutarate → 3 Sulfinylpyruvate + L-Glutamate  (cytosol)
   Genes: DSM21852_23020

2. Glutamine synthetase, EC 6.3.1.2
   ATP + L-Glutamate + Ammonium → ADP + L-Glutamine + H+ + Phosphate  (cytosol)
   Genes: DSM21852_36010

3. Glutamyl-tRNA(Gln) amidotransferase, EC 6.3.5.7
   L-Glutamyl-tRNA(Gln) + ATP + L-Glutamine + H2O → L-Glutaminyl-tRNA(Gln) + ADP + L-Glutamate + H+ + Phosphate  (cytosol)
   Genes: DSM21852_09730 or DSM21852_09740 or DSM21852_21070

4. Glutaminase, EC 1.4.1.13, 1.4.7.1, 3.5.1.2, 3.5.1.38, 4.3.3.6, 6.3.4.2, 6.3.5.2, 6.3.5.4, 6.3.5.5
   L-Glutamine + H2O → L-Glutamate + Ammonium  (cytosol)
   Genes: DSM21852_09810

5. Glutamate synthase (NADPH), EC 1.4.1.13
   2-Oxoglutarate + L-Glutamine + H+ + NADPH → 2 L-Glutamate + NADP+  (cytosol)
   Genes: DSM21852_22830 or DSM21852_29230

Genes: DSM21852_23020, DSM21852_36010, DSM21852_09730, DSM21852_09740, DSM21852_21070, DSM21852_09810, DSM21852_22830, DSM21852_29230

Subsystem: Glutamate metabolism